One subsystem of blankName (saracardoso/Metabolic_Models), a genome-scale metabolic model of Homo sapiens: 50 reactions and 9 genes.

- 12,15,18,21-tetracosatetraenoyl-CoA + 11 CoA + 11 H2O + 11 NAD+ + 7 O2 → 12 acetyl-CoA + 11 H+ + 7 H2O2 + 11 NADH in the peroxisome. MAR03053, no gene assigned.
- (9Z,12Z,15Z,18Z,21Z)-tetracosapentaenoyl-CoA + 11 CoA + 11 H2O + 11 NAD+ + 6 O2 → 12 acetyl-CoA + 11 H+ + 6 H2O2 + 11 NADH in the peroxisome. MAR03054, no gene assigned. Closed in the default model.
- (9Z,12Z,15Z,18Z)-tetracosatetraenoyl-CoA + 11 CoA + 11 H2O + 11 NAD+ + 11 O2 → 12 acetyl-CoA + 3 H+ + 11 H2O2 + 11 NADH in the peroxisome. MAR03055, no gene assigned. Closed in the default model.
- hexacosanoyl-CoA + O2 → (2E)-hexacosenoyl-CoA + H2O2 in the peroxisome. MAR03057 (EC 1.3.3.6), encoded by ACOX3 or ACOX1. PMID 7876265, 17458872.
- (2E)-hexacosenoyl-CoA + H2O → 3-hydroxyhexacosanoyl-CoA in the peroxisome. MAR03058 (EC 4.2.1.17), encoded by HADHA and EHHADH and ECI1 and ECI2. PMID 16385454, 8902629, 9089413.
- 3-hydroxyhexacosanoyl-CoA + NAD+ → 3-oxohexacosanoyl-CoA + H+ + NADH in the peroxisome. MAR03059 (EC 1.1.1.35, 1.1.1.211), encoded by ACAA1 and EHHADH and HSD17B4. PMID 16385454, 8902629, 9089413.
- 3-oxohexacosanoyl-CoA + CoA → acetyl-CoA + tetracosanoyl-CoA in the peroxisome. MAR03060 (EC 2.3.1.16), encoded by ACAA1 and MYO5B. PMID 1679347.
- O2 + tetracosanoyl-CoA → (2E)-tetracosenoyl-CoA + H2O2 in the peroxisome. MAR03062 (EC 1.3.3.6), encoded by ACOX3 or ACOX1.
- (2E)-tetracosenoyl-CoA + H2O → 3-hydroxytetracosanoyl-CoA in the peroxisome. MAR03063 (EC 4.2.1.17), encoded by HADHA and EHHADH and ECI1 and ECI2.
- 3-hydroxytetracosanoyl-CoA + NAD+ → 3-oxotetracosanoyl-CoA + H+ + NADH in the peroxisome. MAR03064 (EC 1.1.1.35, 1.1.1.211), encoded by ACAA1 and EHHADH and HSD17B4.
- 3-oxotetracosanoyl-CoA + CoA → acetyl-CoA + docosanoyl-CoA in the peroxisome. MAR03065 (EC 2.3.1.16), encoded by ACAA1 and MYO5B.
- docosanoyl-CoA + O2 → (2E)-docosenoyl-CoA + H2O2 in the peroxisome. MAR03066 (EC 1.3.3.6), encoded by ACOX3 or ACOX1.
- (2E)-docosenoyl-CoA + H2O → 3-hydroxydocosanoyl-CoA in the peroxisome. MAR03067 (EC 4.2.1.17), encoded by HADHA and EHHADH and ECI1 and ECI2.
- 3-hydroxydocosanoyl-CoA + NAD+ → 3-oxodocosanoyl-CoA + H+ + NADH in the peroxisome. MAR03068 (EC 1.1.1.35, 1.1.1.211), encoded by ACAA1 and EHHADH and HSD17B4.
- 3-oxodocosanoyl-CoA + CoA → acetyl-CoA + eicosanoyl-CoA in the peroxisome. MAR03069 (EC 2.3.1.16), encoded by ACAA1 and MYO5B.
- eicosanoyl-CoA + O2 → (2E)-eicosenoyl-CoA + H2O2 in the peroxisome. MAR03070 (EC 1.3.3.6), encoded by ACOX3 or ACOX1.
- (2E)-eicosenoyl-CoA + H2O → 3-hydroxyeicosanoyl-CoA in the peroxisome. MAR03071 (EC 4.2.1.17), encoded by HADHA and EHHADH and ECI1 and ECI2.
- 3-hydroxyeicosanoyl-CoA + NAD+ → 3-oxoeicosanoyl-CoA + H+ + NADH in the peroxisome. MAR03072 (EC 1.1.1.35, 1.1.1.211), encoded by ACAA1 and EHHADH and HSD17B4.
- 3-oxoeicosanoyl-CoA + CoA → acetyl-CoA + stearoyl-CoA in the peroxisome. MAR03073 (EC 2.3.1.16), encoded by ACAA1 and MYO5B.
- O2 + stearoyl-CoA → (2E)-octadecenoyl-CoA + H2O2 in the peroxisome. MAR03074 (EC 1.3.3.6), encoded by ACOX3 or ACOX1.
- (2E)-octadecenoyl-CoA + H2O → 3-hydroxyoctadecanoyl-CoA in the peroxisome. MAR03075 (EC 4.2.1.17), encoded by HADHA and EHHADH and ECI1 and ECI2.
- 3-hydroxyoctadecanoyl-CoA + NAD+ → 3-oxooctadecanoyl-CoA + H+ + NADH in the peroxisome. MAR03076 (EC 1.1.1.35, 1.1.1.211), encoded by ACAA1 and EHHADH and HSD17B4.
- 3-oxooctadecanoyl-CoA + CoA → acetyl-CoA + palmitoyl-CoA in the peroxisome. MAR03077 (EC 2.3.1.16), encoded by ACAA1 and MYO5B.
- O2 + palmitoyl-CoA → (2E)-hexadecenoyl-CoA + H2O2 in the peroxisome. MAR03078 (EC 1.3.3.6), encoded by ACOX3 or ACOX1. PMID 17603022, 6240978, 7876265. Closed in the default model.
- (2E)-hexadecenoyl-CoA + H2O → (S)-3-hydroxyhexadecanoyl-CoA in the peroxisome. MAR03079 (EC 4.2.1.17), encoded by HADHA and EHHADH and ECI1 and ECI2. PMID 8012501, 8188243.
- (S)-3-hydroxyhexadecanoyl-CoA + NAD+ → 3-oxopalmitoyl-CoA + H+ + NADH in the peroxisome. MAR03080 (EC 1.1.1.35, 1.1.1.211), encoded by ACAA1 and EHHADH and HSD17B4. PMID 10231530, 10329704, 1550553, 1651711, 7150615, 8188243, 8687463, 9553139.
- 3-oxopalmitoyl-CoA + CoA → acetyl-CoA + myristoyl-CoA in the peroxisome. MAR03081 (EC 2.3.1.16), encoded by ACAA1 and MYO5B. PMID 10706581, 1121274, 1679347, 3194209, 6378901, 8241273.
- myristoyl-CoA + O2 → (2E)-tetradecenoyl-CoA + H2O2 in the peroxisome. MAR03082 (EC 1.3.3.6), encoded by ACOX3 or ACOX1. PMID 17603022, 6240978, 7876265.
- (2E)-tetradecenoyl-CoA + H2O → (S)-3-hydroxytetradecanoyl-CoA in the peroxisome. MAR03083 (EC 4.2.1.17), encoded by HADHA and EHHADH and ECI1 and ECI2. PMID 8012501, 8188243.
- (S)-3-hydroxytetradecanoyl-CoA + NAD+ → 3-oxotetradecanoyl-CoA + H+ + NADH in the peroxisome. MAR03084 (EC 1.1.1.35, 1.1.1.211), encoded by ACAA1 and EHHADH and HSD17B4. PMID 10231530, 10329704, 1550553, 1651711, 7150615, 8188243, 8687463, 9553139.
- 3-oxotetradecanoyl-CoA + CoA → acetyl-CoA + lauroyl-CoA in the peroxisome. MAR03085 (EC 2.3.1.16), encoded by ACAA1 and MYO5B. PMID 1121274, 1679347, 3194209, 6378901, 8241273.
- lauroyl-CoA + O2 → (2E)-dodecenoyl-CoA + H2O2 in the peroxisome. MAR03086 (EC 1.3.3.6), encoded by ACOX3 or ACOX1. PMID 17603022, 6240978, 7876265. Closed in the default model.
- (2E)-dodecenoyl-CoA + H2O → (S)-3-hydroxydodecanoyl-CoA in the peroxisome. MAR03087 (EC 4.2.1.17), encoded by HADHA and EHHADH and ECI1 and ECI2. PMID 8012501, 8188243.
- (S)-3-hydroxydodecanoyl-CoA + NAD+ → 3-oxododecanoyl-CoA + H+ + NADH in the peroxisome. MAR03088 (EC 1.1.1.35, 1.1.1.211), encoded by ACAA1 and EHHADH and HSD17B4. PMID 10231530, 10329704, 1550553, 1651711, 7150615, 8188243, 8687463, 9553139.
- 3-oxododecanoyl-CoA + CoA → acetyl-CoA + decanoyl-CoA in the peroxisome. MAR03089 (EC 2.3.1.16), encoded by ACAA1 and MYO5B. PMID 1121274, 1679347, 3194209, 6378901, 8241273.
- decanoyl-CoA + O2 → (2E)-decenoyl-CoA + H2O2 in the peroxisome. MAR03090 (EC 1.3.3.6), encoded by ACOX3 or ACOX1. PMID 17603022, 6240978, 7876265. Closed in the default model.
- (2E)-decenoyl-CoA + H2O → (S)-hydroxydecanoyl-CoA in the peroxisome. MAR03091 (EC 4.2.1.17), encoded by HADHA and EHHADH and ECI1 and ECI2. PMID 8012501, 8188243.
- (S)-hydroxydecanoyl-CoA + NAD+ → 3-oxodecanoyl-CoA + H+ + NADH in the peroxisome. MAR03092 (EC 1.1.1.35, 1.1.1.211), encoded by ACAA1 and EHHADH and HSD17B4. PMID 10231530, 10329704, 1550553, 1651711, 7150615, 8188243, 8687463, 9553139.
- 3-oxodecanoyl-CoA + CoA → acetyl-CoA + octanoyl-CoA in the peroxisome. MAR03093 (EC 2.3.1.16), encoded by ACAA1 and MYO5B. PMID 1121274, 1679347, 3194209, 6378901, 8241273.
- O2 + octanoyl-CoA → (2E)-octenoyl-CoA + H2O2 in the peroxisome. MAR03094 (EC 1.3.3.6), encoded by ACOX3 or ACOX1. PMID 13295225, 3597357.
- (2E)-octenoyl-CoA + H2O → (S)-hydroxyoctanoyl-CoA in the peroxisome. MAR03095 (EC 4.2.1.17), encoded by HADHA and EHHADH and ECI1 and ECI2. PMID 8012501, 8188243, 13295248.
- (S)-hydroxyoctanoyl-CoA + NAD+ → 3-oxooctanoyl-CoA + H+ + NADH in the peroxisome. MAR03096 (EC 1.1.1.35, 1.1.1.211), encoded by ACAA1 and EHHADH and HSD17B4. PMID 10231530, 10329704, 1550553, 1651711, 7150615, 8188243, 8687463, 9553139, 8687463.
- 3-oxooctanoyl-CoA + CoA → acetyl-CoA + hexanoyl-CoA in the peroxisome. MAR03097 (EC 2.3.1.16), encoded by ACAA1 and MYO5B. PMID 1121274, 1679347, 3194209, 6378901, 8241273, 1550553.
- hexanoyl-CoA + O2 → (2E)-hexenoyl-CoA + H2O2 in the peroxisome. MAR03098 (EC 1.3.3.6), encoded by ACOX3 or ACOX1. PMID 13295225, 3597357.
- (2E)-hexenoyl-CoA + H2O → (S)-hydroxyhexanoyl-CoA in the peroxisome. MAR03099 (EC 4.2.1.17), encoded by HADHA and EHHADH and ECI1 and ECI2. PMID 8012501, 8188243.
- (S)-hydroxyhexanoyl-CoA + NAD+ → 3-oxohexanoyl-CoA + H+ + NADH in the peroxisome. MAR03100 (EC 1.1.1.35, 1.1.1.211), encoded by ACAA1 and EHHADH and HSD17B4. PMID 10231530, 10329704, 1550553, 1651711, 7150615, 8188243, 8687463, 9553139, 8687463.
- 3-oxohexanoyl-CoA + CoA → acetyl-CoA + butyryl-CoA in the peroxisome. MAR03101 (EC 2.3.1.16), encoded by ACAA1 and MYO5B. PMID 10806397, 1121274, 1679347, 1735445, 1979337, 2048733, 3194209, 6378901, 8241273, 1550553.
- butyryl-CoA + O2 → crotonyl-CoA + H2O2 in the peroxisome. MAR03102 (EC 1.3.3.6), encoded by ACOX3 or ACOX1. PMID 13295225, 3597357.
- crotonyl-CoA + H2O → (S)-3-hydroxybutyryl-CoA in the peroxisome. MAR03103 (EC 4.2.1.17), encoded by HADHA and EHHADH and ECI1 and ECI2. PMID 1735445, 8012501, 8188243, 13295248.
- (S)-3-hydroxybutyryl-CoA + NAD+ → acetoacetyl-CoA + H+ + NADH in the peroxisome. MAR03104 (EC 1.1.1.35, 1.1.1.211), encoded by ACAA1 and EHHADH and HSD17B4. PMID 10231530, 10329704, 1651711, 1735445, 6773478, 7150615, 8188243, 8687463, 9553139, 8687463, 10231530.

Subsystem: Beta oxidation of even-chain fatty acids (peroxisomal)